Citric acid cycle in Salmonella enterica subsp enterica serovar Enteritidis str 648905 5 18
Subsystem of AGORA2 Salmonella enterica subsp enterica serovar Enteritidis str 648905 5 18, a genome-scale metabolic model of Salmonella enterica subsp enterica serovar Enteritidis str 648905 5 18, version 2.01. It holds 23 reactions and 39 genes.

1. aconitase (half-reaction A, Citrate hydro-lyase) (ACONTa), EC 4.2.1.3
   Citrate <-> cis-Aconitate + H2O  (cytosol)
   Genes: SEEE5518_RS25750 or (SEEE5518_RS34410 and (WP_000099470.1 or SEEE5518_RS34410))

2. aconitase (half-reaction B, Isocitrate hydro-lyase) (ACONTb), EC 4.2.1.3
   cis-Aconitate + H2O <-> Isocitrate  (cytosol)
   Genes: SEEE5518_RS25750 or (SEEE5518_RS34410 and (SEEE5518_RS34410 or WP_000099470.1))

3. isocitrate dehydrogenase NAD irreversible (ICDHxi)
   Isocitrate + NAD+ -> 2-Oxoglutarate + CO2 + NADH  (cytosol)

4. 2-oxoglutarate dehydrogenase (r0163c), EC 1.2.4.2
   2-Oxoglutarate + H+ + Thiamine diphosphate -> 3-Carboxy-1-hydroxypropyl-ThPP + CO2  (cytosol)
   Genes: 984228.3.18_12.peg or 984228.3.19_11.peg or 984228.3.375_13.peg

5. 3-Carboxy-1-hydroxypropyl-ThPP:lipoamide (3CARLPDH), EC 1.2.4.2
   3-Carboxy-1-hydroxypropyl-ThPP + lipoamide <-> S-Succinyldihydrolipoamide + Thiamine diphosphate  (cytosol)
   Genes: 984228.3.18_12.peg or 984228.3.19_11.peg or 984228.3.375_13.peg

6. Isocitrate Dehydrogenase (NADP) (ICDHy), EC 1.1.1.42
   Isocitrate + NADP+ -> 2-Oxoglutarate + CO2 + NADPH  (cytosol)
   Genes: 984228.3.1693_7.peg

7. Isocitrate lyase (ICL), EC 4.1.3.1
   Isocitrate -> glyoxylate + Succinate  (cytosol)
   Genes: 984228.3.3221_41.peg

8. succinate dehydrogenase (SUCD1i)
   FAD + Succinate -> FADH2 + Fumarate  (cytosol)

9. fumarate reductase (FRD2), EC 1.3.99.1
   Fumarate + Menaquinol 8 -> Menaquinone 8 + Succinate  (cytosol)
   Genes: 984228.3.3076_24.peg or 984228.3.3077_26.peg

10. succinate dehydrogenase (irreversible) (menaquinone8) (SUCDimq)
   Menaquinone 8 + Succinate -> Fumarate + Menaquinol 8  (cytosol)
   Genes: 984228.3.22_33.peg or 984228.3.23_29.peg

11. fumarate reductase (FRD3), EC 1.3.99.1
   2-Demethylmenaquinol 8 + Fumarate -> 2-Demethylmenaquinone 8 + Succinate  (cytosol)
   Genes: 984228.3.3076_24.peg or 984228.3.3077_26.peg

12. succinate dehydrogenase (irreversible) (SUCDi), EC 1.3.5.2
   Ubiquinone-8 + Succinate -> Fumarate + Ubiquinol-8  (cytosol)
   Genes: 984228.3.22_33.peg or 984228.3.23_29.peg

13. fumarate reductase (FRD7), EC 1.3.99.1
   Fumarate + Ubiquinol-8 -> Ubiquinone-8 + Succinate  (cytosol)

14. succinyl-CoA synthetase (ADP-forming) (SUCOAS), EC 6.2.1.5
   ATP + CoA + Succinate <-> ADP + phosphate + Succinyl-CoA  (cytosol)
   Genes: 984228.3.16_20.peg or 984228.3.17_21.peg

15. succinyl-CoA:enzyme N6-(dihydrolipoyl)lysine S-succinyltransferase, irreversible (r0556ci)
   dihydrolipoamide + Succinyl-CoA -> S-Succinyldihydrolipoamide + CoA  (cytosol)
   Genes: 984228.3.18_12.peg or 984228.3.19_11.peg or 984228.3.375_13.peg

16. Fumarase (FUM), EC 4.2.1.2
   Fumarate + H2O <-> L-malate  (cytosol)
   Genes: 984228.3.1447_36.peg or 984228.3.1448_34.peg or 984228.3.3091_36.peg or 984228.3.3116_35.peg

17. Malate Dehydrogenase (MDH), EC 1.1.1.299, 1.1.1.37
   L-malate + NAD+ <-> H+ + NADH + Oxaloacetate  (cytosol)
   Genes: 984228.3.1975_38.peg or 984228.3.2412_38.peg

18. ITP oxaloacetate carboxy lyase adding ITP phosphoenolpyruvate forming, irreversible (OAACLi)
   ITP(3-) + Oxaloacetate -> CO2 + IDP(3-) + Phosphoenolpyruvate  (cytosol)
   Genes: SEEE5518_RS45495 or WP_001575134.1

19. Oxaloacetate synthase, reversible (OAASr), EC 2.3.3.1, 2.3.3.3, 4.1.3.7
   Citrate + CoA + H+ <-> Acetyl-CoA + H2O + Oxaloacetate  (cytosol)
   Genes: 984228.3.24.peg

20. phosphoenolpyruvate carboxykinase (PPCK), EC 4.1.1.49
   ATP + Oxaloacetate -> ADP + CO2 + Phosphoenolpyruvate  (cytosol)
   Genes: SEEE5518_RS44345

21. malic enzyme (NAD) (ME1), EC 1.1.1.38
   L-malate + NAD+ -> CO2 + NADH + Pyruvate  (cytosol)
   Genes: SEEE5518_RS33575 or WP_000447951.1

22. Citrate Lyase (CITL), EC 4.1.3.6
   Citrate -> Acetate + Oxaloacetate  (cytosol)
   Genes: (SEEE5518_RS41965 or SEEE5518_RS26245) or (SEEE5518_RS26240 or SEEE5518_RS41960) or (SEEE5518_RS26250 or SEEE5518_RS41970)

23. succinate dehyrdogenase (SUCD4), EC 1.3.99.1
   FADH2 + Ubiquinone-8 <-> FAD + Ubiquinol-8  (cytosol)
   Genes: ((SEEE5518_RS24110 or SEEE5518_RS38445) and (SEEE5518_RS24115 or WP_000775561.1 or SEEE5518_RS38440)) or SEEE5518_RS24125 or SEEE5518_RS24120